A KEGG organism pathway
Organism: Geobacillus thermoleovorans CCB_US3_UF5 (Prokaryotes > Bacteria > Bacilli > Geobacillus)
Projected from a reference pathway through KEGG orthologs, so not all of it need apply to this organism.
Only part of this genome's gene assignments is listed here.

[Reactions]
* 5-Carboxy-2-oxohept-3-enedioate => 2-Hydroxyhepta-2,4-dienedioate. 5-Carboxy-2-oxohept-3-enedioate <=> 2-Hydroxyhepta-2,4-dienedioate + CO2 (R04380, EC 4.1.1.68). Catalysed by 5-oxopent-3-ene-1,2,5-tricarboxylate decarboxylase / 2-hydroxyhepta-2,4-diene-1,7-dioate isomerase: GTCCBUS3UF5_33910.
* 2-Hydroxyhepta-2,4-dienedioate => 2-Oxohept-3-enedioate. 2-Oxohept-3-enedioate <=> 2-Hydroxyhepta-2,4-dienedioate (R04134, EC 5.3.3.-). Catalysed by 5-oxopent-3-ene-1,2,5-tricarboxylate decarboxylase / 2-hydroxyhepta-2,4-diene-1,7-dioate isomerase: GTCCBUS3UF5_33910.
* 1-Hydroxymethylnaphthalene => 1-Naphthaldehyde. 1-Hydroxymethylnaphthalene + NAD+ <=> 1-Naphthaldehyde + NADH + H+ (R06917, EC 1.1.1.1). Catalysed by S-(hydroxymethyl)glutathione dehydrogenase / alcohol dehydrogenase: GTCCBUS3UF5_11120, GTCCBUS3UF5_31190; alcohol dehydrogenase, propanol-preferring: GTCCBUS3UF5_8140.
* (2-Naphthyl)methanol => 2-Naphthaldehyde. (2-Naphthyl)methanol + NAD+ <=> 2-Naphthaldehyde + NADH + H+ (R06927, EC 1.1.1.1). Catalysed by S-(hydroxymethyl)glutathione dehydrogenase / alcohol dehydrogenase: GTCCBUS3UF5_11120, GTCCBUS3UF5_31190; alcohol dehydrogenase, propanol-preferring: GTCCBUS3UF5_8140.

This pathway is Degradation of aromatic compounds - Geobacillus thermoleovorans CCB_US3_UF5.
KEGG pathway gte01220
Class: Pathway map
